Folate metabolism in Helicobacter pylori Hp H 1
Subsystem of AGORA2 Helicobacter pylori Hp H 1, a genome-scale metabolic model of Helicobacter pylori Hp H 1, version 2.01. It holds 25 reactions and 21 genes.
Reactions are grouped by the subsystem they have in other AGORA2 strains.

reaction | equation | compartment | EC | gene rule | PMID
ADCS: 4-amino-4-deoxychorismate synthase | chorismate + L-glutamine -> 4-amino-4-deoxychorismate + L-glutamate | cytoplasm | 2.6.1.85 | 992058.3.1312_21.peg or 992058.3.374_22.peg | -
ADCL: 4-aminobenzoate synthase | 4-amino-4-deoxychorismate -> 4-Aminobenzoate + proton + Pyruvate | cytoplasm | 4.1.3.38 | 992058.3.374_22.peg | -
DHPS: dihydropteroate synthase | 2-Amino-4-hydroxy-6-hydroxymethyl-7,8-dihydropteridine + 4-Aminobenzoate -> Dihydropteroate + Water | cytoplasm | 2.5.1.15 | HPHPH1_RS08430 or WP_001923747.1 or WP_001923009.1 | -
DHFS: dihydrofolate synthase | ATP + Dihydropteroate + L-glutamate -> ADP + 7,8-Dihydrofolate + proton + hydrogenphosphate | cytoplasm | 6.3.2.12 | 992058.3.1622_11_19.peg | -
DHFOR2: dihydrofolate reductase | 7,8-Dihydrofolate + Nicotinamide adenine dinucleotide phosphate <-> Folate + Nicotinamide adenine dinucleotide phosphate - reduced | cytoplasm | 1.5.1.3 | HPHPH1_RS08430 | -
DHFR: Dihydrofolate Reductase | 7,8-Dihydrofolate + proton + Nicotinamide adenine dinucleotide phosphate - reduced <-> Nicotinamide adenine dinucleotide phosphate + 5,6,7,8-Tetrahydrofolate | cytoplasm | 1.5.1.3 | 992058.3.1257_13.peg | -
5MTHFGLUNFT: 5-Formyltetrahydrofolate:L-glutamate N-formiminotransferase | 5-formyltetrahydrofolate(2-) + L-glutamate <-> proton + N-Formyl-L-glutamate + 5,6,7,8-Tetrahydrofolate | cytoplasm | - | WP_001923705.1 or HPHPH1_RS08190 | -
FPGS_tm: TetrahydrofolateL-glutamate gamma-ligase (ADP-forming) | ATP + L-glutamate + 5,6,7,8-Tetrahydrofolate -> ADP + proton + hydrogenphosphate + Tetrahydrofolyl-[Glu](2) | cytoplasm | 6.3.2.17 | 992058.3.1622_11_19.peg | -
GLUFORT: Glutamate formiminotransferase (EC 2.1.2.5) @ Glutamate formyltransferase | 5-Formiminotetrahydrofolate + L-glutamate <-> N-Formimidoyl-L-glutamate + proton + 5,6,7,8-Tetrahydrofolate | cytoplasm | 2.1.2.5 | HPHPH1_RS08190 or WP_001923705.1 | -
FOLD3: dihydropteroate synthase | 2-Amino-4-hydroxy-6-hydroxymethyl-7,8-dihydropteridine diphosphate + 4-Aminobenzoate -> Dihydropteroate + Diphosphate | cytoplasm | 2.5.1.15 | 992058.3.1257_13.peg | -
FPGS7: Folylpolyglutamate Synthetase (10Fthf) | 10-Formyltetrahydrofolate + ATP + 4 L-glutamate -> 10-formyltetrahydrofolate-[Glu](5) + ADP + 3 Water + proton + hydrogenphosphate | cytoplasm | 6.3.2.17 | HPHPH1_RS10140 and (WP_025454904.1 or HPHPH1_RS10140) | -
DAPMDH: Meso-diaminopimelate D-dehydrogenase | meso-2,6-Diaminoheptanedioate + Water + Nicotinamide adenine dinucleotide phosphate <-> proton + L-2-Amino-6-oxopimelate + Nicotinamide adenine dinucleotide phosphate - reduced + Ammonium | cytoplasm | 1.4.1.16 | 992058.3.371.peg | -
DNTPPA: Dihydroneopterin triphosphate pyrophosphatase | 7,8-dihydroneopterin 3-triphosphate(4-) + Water -> Dihydroneopterin monophosphate + proton + Diphosphate | cytoplasm | 3.6.1.- | - | -
DNMPPA: Dihydroneopterin monophosphate dephosphorylase | Dihydroneopterin monophosphate + Water -> Dihydroneopterin + hydrogenphosphate | cytoplasm | 3.6.1.- | - | -
DHNPA: dihydroneopterin aldolase | Dihydroneopterin -> 2-Amino-4-hydroxy-6-hydroxymethyl-7,8-dihydropteridine + glycolaldehyde | cytoplasm | 4.1.2.25 | 992058.3.1598_7.peg or 992058.3.865_7.peg | -
HPPK: 2-amino-4-hydroxy-6-hydroxymethyldihydropteridine diphosphokinase | 2-Amino-4-hydroxy-6-hydroxymethyl-7,8-dihydropteridine + ATP -> 2-Amino-4-hydroxy-6-hydroxymethyl-7,8-dihydropteridine diphosphate + AMP + proton | cytoplasm | 2.7.6.3 | 992058.3.1114.peg | -
FTHFCL: 5-Formethyltetrahydrofolate Cyclo-Ligase | 5-formyltetrahydrofolate(2-) + ATP -> ADP + 5,10-Methenyltetrahydrofolate + hydrogenphosphate | cytoplasm | 6.3.3.2 | HPHPH1_RS06325 or WP_025454864.1 | -
MTHFC: Methenyltetrahydrofolate Cyclohydrolase | Water + 5,10-Methenyltetrahydrofolate <-> 10-Formyltetrahydrofolate + proton | cytoplasm | 3.5.4.9 | HPHPH1_RS05460 and HPHPH1_RS05460 | -
FTHFD: formyltetrahydrofolate deformylase | 10-Formyltetrahydrofolate + Water -> Formate + proton + 5,6,7,8-Tetrahydrofolate | cytoplasm | 3.5.1.10 | WP_002206650.1 or HPHPH1_RS09640 | -
MTHFD: Methylenetetrahydrofolate Dehydrogenase (NADP) | 5,10-Methylenetetrahydrofolate + Nicotinamide adenine dinucleotide phosphate <-> 5,10-Methenyltetrahydrofolate + Nicotinamide adenine dinucleotide phosphate - reduced | cytoplasm | 1.5.1.5 | HPHPH1_RS05460 and HPHPH1_RS05460 | -
r0120: GTP 7, 8-8, 9-Dihydrolase | GTP + Water -> Formamidopyrimidine nucleoside triphosphate | cytoplasm | 3.5.4.16 | HPHPH1_RS07115 | -
r0775: Formamidopyrimidine Nucleoside Triphosphate 7, 8-8, 9-Dihydrolase | Formamidopyrimidine nucleoside triphosphate + Water -> 2,5-Diaminopyrimidine nucleoside triphosphate + Formate + proton | cytoplasm | 3.5.4.16 | HPHPH1_RS07115 | -
r0777: GTP 7, 8-8, 9-Dihydrolase | 2,5-Diaminopyrimidine nucleoside triphosphate -> 2,5-Diamino-6-(5-triphosphoryl-3,4-trihydroxy-2-oxopentyl)- amino-4-oxopyrimidine | cytoplasm | 3.5.4.16 | HPHPH1_RS07115 | -
r0708: 2-Amino-4-Hydroxy-6- (Erythro-1, 2, 3-Trihydroxypropyl) Dihydropteridine Triphosphate 7, 8-8, 9-Dihydrolase | 7,8-dihydroneopterin 3-triphosphate(4-) + Water -> 2,5-Diamino-6-(5-triphosphoryl-3,4-trihydroxy-2-oxopentyl)- amino-4-oxopyrimidine | cytoplasm | 3.5.4.16 | HPHPH1_RS07115 | -
r0792: 5-Methyltetrahydrofolate:NAD+ Oxidoreductase / Ec:1.5.1.20 | 5-Methyltetrahydrofolate + Nicotinamide adenine dinucleotide <-> 2 proton + 5,10-Methylenetetrahydrofolate + Nicotinamide adenine dinucleotide - reduced | cytoplasm | 1.5.1.20 | - | -

Genes: WP_001923705.1, HPHPH1_RS08190, 992058.3.374_22.peg, 992058.3.1312_21.peg, 992058.3.371.peg, HPHPH1_RS08430, 992058.3.1257_13.peg, 992058.3.1622_11_19.peg, 992058.3.1598_7.peg, 992058.3.865_7.peg, WP_001923747.1, WP_001923009.1, HPHPH1_RS10140, WP_025454904.1, HPHPH1_RS06325, WP_025454864.1, WP_002206650.1, HPHPH1_RS09640, 992058.3.1114.peg, HPHPH1_RS05460, HPHPH1_RS07115